Carbon fixation pathways in prokaryotes - Nocardioides sp. S5-5
KEGG pathway nocs00720
Organism: Nocardioides sp. S5-5
The steps and any description are KEGG's general ones. This genome's genes are matched to them by orthology.
Only part of this genome's gene assignments is listed here.
Class: Metabolism > Energy metabolism

[Reactions]
* (R)-Methylmalonyl-CoA <=> Succinyl-CoA (R00833, EC 5.4.99.2). Catalysed by methylmalonyl-CoA mutase: scpA (ACUP6Y_05760).
* Succinate => Succinyl-CoA. ATP + Succinate + CoA <=> ADP + Orthophosphate + Succinyl-CoA (R00405, EC 6.2.1.5). Catalysed by succinyl-CoA synthetase alpha subunit: sucD (ACUP6Y_05510); succinyl-CoA synthetase beta subunit: sucC (ACUP6Y_05505).
* Acetate => Acetyl-CoA. ATP + Acetate + CoA <=> AMP + Diphosphate + Acetyl-CoA (R00235, EC 6.2.1.1). Catalysed by acetyl-CoA synthetase: acs (ACUP6Y_01565).
